One subsystem of filtered-Reactions.tbl (DriesClose/Validation-PaRMMoSaHN), a genome-scale metabolic model of an organism or community that the file does not name: 23 reactions and 10 genes.

1. L-serine ammonia-lyase, EC 4.3.1.17, 4.2.1.13
   L-Serine → Pyruvate + NH3  (cytosol)
   Genes: EGBHEG_21715

2. pyruvate:pyruvate acetaldehydetransferase (decarboxylating), EC 2.2.1.6, 4.1.3.18
   H+ + 2 Pyruvate → CO2 + ALCTT  (cytosol)
   Genes: EGBHEG_04425 or EGBHEG_05630 or EGBHEG_09930 or EGBHEG_23935

3. 2-Acetolactate pyruvate-lyase (carboxylating), EC 2.2.1.6, 4.1.3.18
   ALCTT + TPP ⇌ Pyruvate + 2-Hydroxyethyl-ThPP  (cytosol)
   Genes: EGBHEG_04425 or EGBHEG_05630 or EGBHEG_09930 or EGBHEG_23935

4. pyruvate:thiamin diphosphate acetaldehydetransferase (decarboxylating), EC 2.2.1.6, 4.1.3.18
   H+ + Pyruvate + TPP → CO2 + 2-Hydroxyethyl-ThPP  (cytosol)
   Genes: EGBHEG_04425 or EGBHEG_05630 or EGBHEG_09930 or EGBHEG_23935

5. (S)-2-Aceto-2-hydroxybutanoate pyruvate-lyase (carboxylating), EC 2.2.1.6, 4.1.3.18
   2-Hydroxyethyl-ThPP + 2-Oxobutyrate ⇌ TPP + 2-Aceto-2-hydroxybutanoate  (cytosol)
   Genes: EGBHEG_04425 or EGBHEG_05630 or EGBHEG_09930 or EGBHEG_23935

6. (S)-2-Acetolactate pyruvate-lyase (carboxylating), EC 2.2.1.6, 4.1.3.18
   TPP + (2S)-2-hydroxy-2-methyl-3-oxobutanoate ⇌ Pyruvate + 2-Hydroxyethyl-ThPP  (cytosol)
   Genes: EGBHEG_04425 or EGBHEG_05630 or EGBHEG_09930 or EGBHEG_23935

7. pyruvate:2-oxobutanoate acetaldehydetransferase (decarboxylating), EC 2.2.1.6, 4.1.3.18
   H+ + Pyruvate + 2-Oxobutyrate → CO2 + 2-Aceto-2-hydroxybutanoate  (cytosol)
   Genes: EGBHEG_04425 or EGBHEG_05630 or EGBHEG_09930 or EGBHEG_23935

8. (S)-2-Aceto-2-hydroxybutanoate:NADP+ oxidoreductase (isomerizing), EC 1.1.1.86, 1.1.1.89
   2-Aceto-2-hydroxybutanoate ⇌ (R)-3-Hydroxy-3-methyl-2-oxopentanoate  (cytosol)
   Genes: EGBHEG_23930

9. (R)-2,3-Dihydroxy-3-methylpentanoate:NADP+ oxidoreductase (isomerizing), EC 1.1.1.86, 1.1.1.89
   NADP + 2,3-Dihydroxy-3-methylvalerate ⇌ H+ + NADPH + (R)-3-Hydroxy-3-methyl-2-oxopentanoate  (cytosol)
   Genes: EGBHEG_23930

10. ketol-acid reductoisomerase (2-Acetolactate), EC 1.1.1.86, 1.1.1.89
   H+ + NADPH + 2-Aceto-2-hydroxybutanoate ⇌ NADP + 2,3-Dihydroxy-3-methylvalerate  (cytosol)
   Genes: EGBHEG_23930

11. (R)-2,3-Dihydroxy-3-methylpentanoate hydro-lyase, EC 4.2.1.9
   2,3-Dihydroxy-3-methylvalerate → H2O + 3MOP  (cytosol)
   Genes: EGBHEG_10775 or EGBHEG_10935 or EGBHEG_21435

12. L-Isoleucine:2-oxoglutarate aminotransferase, EC 2.6.1.42
   2-Oxoglutarate + L-Isoleucine ⇌ L-Glutamate + 3MOP  (cytosol)
   Genes: EGBHEG_18735

13. L-Leucine:2-oxoglutarate aminotransferase, EC 2.6.1.42
   2-Oxoglutarate + L-Leucine ⇌ L-Glutamate + 4MOP  (cytosol)
   Genes: EGBHEG_18735

14. L-Valine:2-oxoglutarate aminotransferase, EC 2.6.1.42
   2-Oxoglutarate + L-Valine ⇌ L-Glutamate + 3-Methyl-2-oxobutanoate  (cytosol)
   Genes: EGBHEG_18735

15. dihydroxy-acid dehydratase (2,3-dihydroxy-3-methylpentanoate), EC 4.2.1.9
   2,3-Dihydroxy-3-methylvalerate → H2O + (R)-2-Oxo-3-methylpentanoate  (cytosol)
   Genes: EGBHEG_10775 or EGBHEG_10935 or EGBHEG_21435

16. pyruvate:pyruvate acetaldehydetransferase (decarboxylating), EC 2.2.1.6, 4.1.3.18
   H+ + 2 Pyruvate → CO2 + (2S)-2-hydroxy-2-methyl-3-oxobutanoate  (cytosol)
   Genes: EGBHEG_04425 or EGBHEG_05630 or EGBHEG_09930 or EGBHEG_23935

17. (R)-2,3-Dihydroxy-3-methylbutanoate:NADP+ oxidoreductase (isomerizing), EC 1.1.1.86, 1.1.1.89
   NADP + (2R)-2,3-dihydroxy-3-methylbutanoate ⇌ H+ + NADPH + (2S)-2-hydroxy-2-methyl-3-oxobutanoate  (cytosol)
   Genes: EGBHEG_23930

18. (S)-2-Acetolactate methylmutase, EC 1.1.1.86, 1.1.1.89
   (2S)-2-hydroxy-2-methyl-3-oxobutanoate ⇌ 2-Oxo-3-hydroxyisovalerate  (cytosol)
   Genes: EGBHEG_23930

19. (R)-2,3-Dihydroxy-3-methylbutanoate:NADP+ oxidoreductase (isomerizing), EC 1.1.1.86, 1.1.1.89
   NADP + 2,3-Dihydroxy-isovalerate ⇌ H+ + NADPH + 2-Oxo-3-hydroxyisovalerate  (cytosol)
   Genes: EGBHEG_23930

20. 2,3-Dihydroxy-3-methylbutanoate:NADP+ oxidoreductase (isomerizing), EC 1.1.1.86, 1.1.1.89
   H+ + ALCTT + NADPH → NADP + 2,3-Dihydroxy-isovalerate  (cytosol)
   Genes: EGBHEG_23930

21. 2,3-Dihydroxy-3-methylbutanoate hydro-lyase, EC 4.2.1.9
   2,3-Dihydroxy-isovalerate → H2O + 3-Methyl-2-oxobutanoate  (cytosol)
   Genes: EGBHEG_10775 or EGBHEG_10935 or EGBHEG_21435

22. L-threonine ammonia-lyase (2-oxobutanoate-forming), EC 4.3.1.19, 4.2.1.16
   L-Threonine → NH3 + 2-Oxobutyrate  (cytosol)
   Genes: EGBHEG_21715

23. (R)-2,3-Dihydroxy-3-methylbutanoate hydro-lyase, EC 4.2.1.9
   (2R)-2,3-dihydroxy-3-methylbutanoate → H2O + 3-Methyl-2-oxobutanoate  (cytosol)
   Genes: EGBHEG_10775 or EGBHEG_10935 or EGBHEG_21435

Genes: EGBHEG_04425, EGBHEG_05630, EGBHEG_09930, EGBHEG_23935, EGBHEG_21715, EGBHEG_18735, EGBHEG_10775, EGBHEG_10935, EGBHEG_21435, EGBHEG_23930

Subsystem: L-isoleucine biosynthesis I (from threonine)